NAD metabolism in Capnocytophaga ochracea DSM 7271
Subsystem of AGORA2 Capnocytophaga ochracea DSM 7271, a genome-scale metabolic model of Capnocytophaga ochracea DSM 7271, version 2.01. It holds 14 reactions and 15 genes.

- ATP + NAD+ → ADP + H+ + NADP+ in the cytosol. NAD Kinase (EC 2.7.1.23), encoded by g.1959.peg.1675.
- dTTP + NAD+ → dTDP + H+ + NADP+ in the cytosol. NAD kinase (dTTP) (EC 2.7.1.23), encoded by g.1959.peg.1675.
- ATP + H+ + NMN → NAD+ + Diphosphate in the cytosol. nicotinamide-nucleotide adenylyltransferase (EC 2.7.7.1, 2.7.7.18), encoded by g.1959.peg.89 or g.1959.peg.1160.
- ADP + H+ + NMN → ATP + N-Ribosylnicotinamide in the cytosol. NMN phosphatase (EC 3.1.3.2), encoded by g.1959.peg.440 or g.1959.peg.316.
- phosphate + N-Ribosylnicotinamide ⇌ H+ + Nicotinamide + alpha-D-Ribose 1-phosphate in the cytosol. Purine-Nucleoside Phosphorylase (EC 2.4.2.-, 2.4.2.1), encoded by g.1959.peg.1287 or g.1959.peg.99.
- H2O + Nicotinamide → Nicotinate + Ammonium in the cytosol. nicotinamidase (EC 3.5.1.19), encoded by g.1959.peg.1955.
- H+ + Nicotinate + 5-Phospho-alpha-D-ribose 1-diphosphate → Nicotinate D-ribonucleotide + Diphosphate in the cytosol. NAPRTase (EC 2.4.2.11), encoded by g.1959.peg.1099.
- ATP + H+ + Nicotinate D-ribonucleotide → Deamino-NAD+ + Diphosphate in the cytosol. Nicotinate-Nucleotide Adenylyltransferase (EC 2.7.7.1, 2.7.7.18), encoded by 521097.5.2149.peg.
- ATP + Deamino-NAD+ + Ammonium → AMP + H+ + NAD+ + Diphosphate in the cytosol. NAD synthase (nh3) (EC 6.3.1.5, 6.3.5.1), encoded by 521097.5.768.peg or 521097.5.895.peg.
- ATP + Deamino-NAD+ + L-glutamine + H2O → AMP + L-glutamate + H+ + NAD+ + Diphosphate in the cytosol. NAD Synthase (Glutamine-Hydrolysing) (EC 6.3.5.1), encoded by g.1959.peg.1952.
- 5,6-Dimethylbenzimidazole + Nicotinate D-ribonucleotide → N1-(5-Phospho-alpha-D-ribosyl)-5,6-dimethylbenzimidazole + H+ + Nicotinate in the cytosol. Nicotinate-nucleotide dimethylbenzimidazole phosphoribosyltransferase (EC 2.4.2.21), no gene assigned.
- H+ + Nicotinate + alpha-D-Ribose 1-phosphate ⇌ Nicotinate D-ribonucleoside + phosphate in the cytosol. nucleotide phosphatase (EC 2.4.2.1), encoded by g.1959.peg.1287 or g.1959.peg.99.
- ATP + Nicotinate D-ribonucleoside → ADP + H+ + Nicotinate D-ribonucleotide in the cytosol. Nicotinate D-Ribonucleoside Kinase (EC 2.7.1.173), no gene assigned.
- H2O + Nicotinate D-ribonucleotide → Nicotinate D-ribonucleoside + phosphate in the cytosol. Nicotinate D-Ribonucleotide Phosphohydrolase (EC 3.1.3.-, 3.1.3.5), encoded by g.1959.peg.485 or g.1959.peg.101.

Genes: g.1959.peg.1675, 521097.5.768.peg, 521097.5.895.peg, g.1959.peg.1952, g.1959.peg.1099, g.1959.peg.89, g.1959.peg.1160, g.1959.peg.440, g.1959.peg.316, g.1959.peg.1955, 521097.5.2149.peg, g.1959.peg.1287, g.1959.peg.99, g.1959.peg.485, g.1959.peg.101